GCA_010669225.1 (dienerlab/2026_strain_course): Entner-Doudoroff shunt
Organism: an organism or community that the file does not name
3 reactions and 4 genes.

1. 6-Phospho-D-gluconate hydro-lyase(2-dehydro-3-deoxy-6-phospho-D-gluconate-forming) (rxn01477_c0), EC 4.2.1.12
   6-Phospho-D-gluconate → H2O + 2-Keto-3-deoxy-6-phosphogluconate  (cytosol)
   Genes: CP048627_1_2244
   KEGG R02036; MetaNetX MNXR97898

2. D-4-Hydroxy-2-oxoglutarate glyoxylate-lyase (rxn15044_c0), EC 4.1.1.112
   (2R)-2-hydroxy-4-oxopentanedioate ⇌ Pyruvate + Glyoxalate  (cytosol)
   Genes: CP048627_1_1512 or CP048627_1_1728 or CP048627_1_1908

3. 6-Phospho-D-gluconate hydro-lyase(2-dehydro-3-deoxy-6-phospho-D-gluconate-forming) (rxn15296_c0), EC 4.2.1.12
   6-Phospho-D-gluconate → H2O + 2-Dehydro-3-deoxy-D-galactonate 6-phosphate  (cytosol)
   Genes: CP048627_1_2244

Genes: CP048627_1_2244, CP048627_1_1512, CP048627_1_1728, CP048627_1_1908